AGORA2 Escherichia coli 1 2741: Biotin metabolism
Organism: Escherichia coli 1 2741
19 reactions and 12 genes.

1. 8-amino-7-oxononanoate synthase, EC 2.3.1.47
   L-alanine + H+ + Pimeloyl-CoA <=> 8-Amino-7-oxononanoate + CO2 + CoA  (cytosol)

2. adenosylmethionine-8-amino-7-oxononanoate transaminase, EC 2.6.1.62
   8-Amino-7-oxononanoate + S-Adenosyl-L-methionine <=> S-Adenosyl-4-methylthio-2-oxobutanoate + 7,8-Diaminononanoate  (cytosol)
   Genes: 869669.4.4948.peg

3. dethiobiotin synthase, EC 6.3.3.3
   ATP + CO2 + 7,8-Diaminononanoate => ADP + Dethiobiotin + 3 H+ + phosphate  (cytosol)
   Genes: 869669.4.2882.peg or 869669.4.4952.peg

4. Biotin synthase, EC 2.8.1.6
   S-Adenosyl-L-methionine + Dethiobiotin + Sulfur => Biotin + 5-Deoxyadenosine + H+ + L-methionine  (cytosol)
   Genes: 869669.4.4949.peg

5. Biotin-amide amidohydrolase
   Biotin amide + H2O <=> Biotin + Ammonium  (cytosol)
   Genes: WP_001355357.1 or EC12741_RS07560

6. Biotin sulfoxide reductase, EC 1.-.-.-
   d-biotin d-sulfoxide + H+ + NADH => Biotin + H2O + NAD+  (cytosol)
   Genes: EC12741_RS09890

7. Biotin sulfoxide reductase, EC 1.-.-.-
   d-biotin d-sulfoxide + H+ + NADPH => Biotin + H2O + NADP+  (cytosol)
   Genes: EC12741_RS09890

8. biotin-carboxyl-carrier-protein:carbon-dioxide ligase (ADP-forming)
   Holocarboxylase (biotin covalent bound to Lys residue of apoC) + ATP + Bicarbonate => ADP + Carboxybiotin-carboxyl-carrier protein + H+ + phosphate  (cytosol)
   Genes: (EC12741_RS11275 and EC12741_RS11270 and unknown gene and EC12741_RS07475) or WP_000815514.1

9. Biotinidase (Biotin), EC 3.5.1.12
   Biocytin + H2O => Biotin + L-lysine  (cytosol)
   Genes: WP_001355357.1 or EC12741_RS07560

10. Malonyl-CoA methyltransferase BioC, EC 2.1.1.197
   S-Adenosyl-L-methionine + Malonyl-CoA => S-Adenosyl-L-homocysteine + Malonyl-CoA methyl ester  (cytosol)

11. Malonyl-CoA condensation catalyzed by FabH
   H+ + Malonyl-[acyl-carrier protein] + Malonyl-CoA methyl ester => 3-ketoglutaryl-ACP methyl ester + CO2 + CoA  (cytosol)

12. 3-ketoacyl-ACP-reductase (FabG)
   3-ketoglutaryl-ACP methyl ester + H+ + NADPH => 3-hydroxyglutaryl-ACP methyl ester + NADP+  (cytosol)

13. 3-hydroxyacyl-ACP-dehydratase (FabZ)
   3-hydroxyglutaryl-ACP methyl ester => Enoylglutaryl-ACP methyl ester + H2O  (cytosol)

14. Enoyl-ACP-reductase (FabI)
   Enoylglutaryl-ACP methyl ester + H+ + NADPH => Glutaryl-ACP methyl ester + NADP+  (cytosol)

15. Glutaryl-ACP condensation catalyzed by FabB or FabF
   Glutaryl-ACP methyl ester + H+ + Malonyl-[acyl-carrier protein] => 3-ketopimeloyl-ACP methyl ester + acyl carrier protein + CO2  (cytosol)

16. 3-ketoacyl-ACP-reductase (FabG)
   3-ketopimeloyl-ACP methyl ester + H+ + NADPH => 3-hydroxypimeloyl-ACP methyl ester + NADP+  (cytosol)

17. 3-hydroxyacyl-ACP-dehydratase (FabZ)
   3-hydroxypimeloyl-ACP methyl ester => Enoylpimeloyl-ACP methyl ester + H2O  (cytosol)

18. Enoyl-ACP-reductase (FabI)
   Enoylpimeloyl-ACP methyl ester + H+ + NADPH => NADP+ + Pimeloyl-ACP methyl ester  (cytosol)

19. Cleavage of ester from pimeloyl-ACP methyl ester (BioH), EC 3.1.1.85
   H2O + Pimeloyl-ACP methyl ester => H+ + methanol + Pimeloyl-ACP  (cytosol)
   Genes: 869669.4.3415_4.peg

Genes: 869669.4.4948.peg, WP_001355357.1, EC12741_RS07560, EC12741_RS09890, EC12741_RS11275, EC12741_RS11270, EC12741_RS07475, WP_000815514.1, 869669.4.4949.peg, 869669.4.2882.peg, 869669.4.4952.peg, 869669.4.3415_4.peg